AGORA2 Cutibacterium acnes 266, a genome-scale metabolic model of Cutibacterium acnes 266: subsystems with one or two reactions

1. 3-Hydroxypropionyl-CoA hydro-lyase
   3-hydroxypropanoyl-CoA(4-) <-> H2O + acryloyl-CoA(4-)  (cytosol)
   Genes: WP_002515985.1
Subsystem: Carbon fixation pathways in prokaryotes

1. 4-Nitrophenyl phosphate phosphohydrolase, EC 3.1.3.1, 3.1.3.2, 3.1.3.41
   4-nitrophenyl phosphate(2-) + H2O -> H+ + phosphate + 4-Hydroxynitrobenzene, p-Nitrophenol  (cytosol)
   Genes: WP_002513310.1 or WP_002515785.1 or WP_014598379.1 or WP_002515940.1
2. Dihydrophloroglucinol hydrolase
   Dihydrophloroglucinol + H2O <-> 3-Hydroxy-5-oxohexanoate + H+  (cytosol)
   Genes: PAZ_RS02120
Subsystem: Aminobenzoate degradation

1. acyl-CoA dehydrogenase (butanoyl-CoA), EC 1.3.8.1
   crotonoyl-CoA(4-) + H+ + NADH <-> Butanoyl-CoA + NAD+  (cytosol)
   Genes: PAZ_RS10980
2. acetoin dehydrogenase complex, EC 2.3.1.190
   (R)-Acetoin + CoA + NAD+ <-> Acetaldehyde + Acetyl-CoA + H+ + NADH  (cytosol)
Subsystem: Butanoate metabolism

1. anthracene cis-1,2-dihydrodiol:NAD+ 1,2-oxidoreductase
   cis-1,2-Anthracenediol + NAD+ <-> 1,2-Anthracenediol + H+ + NADH  (cytosol)
   Genes: WP_002516954.1
Subsystem: Polycyclic aromatic hydrocarbon degradation

1. Acyl-CoA:1-O-alk-1-enyl-glycero-3-phosphocholine 2-O-acyltransferase
   Acyl coenzyme A + 1-Alkenylglycerophosphocholine <-> Choline plasmalogen + CoA + H+  (cytosol)
   Genes: WP_002515064.1
Subsystem: Ether lipid metabolism

1. Beta-D-Glucosyl-2-Coumarinate Glucohydrolase, EC 3.2.1.21
   cis-beta-D-Glucosyl-2-hydroxycinnamate + H2O -> cis-2-coumarate + D-glucose + H+  (cytosol)
   Genes: PAZ_RS05135 or WP_002515559.1
Subsystem: Stilbene, coumarine and lignin synthesis

1. biuret amidohydrolase
   Biuret + H2O <-> Allophanate + Ammonium  (cytosol)
   Genes: WP_002516961.1 or PAZ_RS07670
2. Biuret amidohydrolase
   Biuret + H2O + H+ <-> CO2 + Ammonium + Urea  (cytosol)
   Genes: PAZ_RS07670 or WP_002516961.1
Subsystem: Atrazine degradation

1. (3S)-citryl-CoA oxaloacetate-lyase (acetyl-CoA-forming)
   (3S)-Citryl-CoA <-> Acetyl-CoA + H+ + Oxaloacetate  (cytosol)
   Genes: PAZ_RS11215 or WP_002517973.1
Subsystem: C5-branched dibasic acid metabolism

1. Cytochrome Cbb3 oxidase (Ubiquinol), EC 1.10.3.10
   4 H+ [cytosol] + 0.5 O2 [cytosol] + Ubiquinol-8 [cytosol] -> H2O [cytosol] + 4 H+ [extracellular space] + Ubiquinone-8 [cytosol]
   Genes: 909952.3.747_5.peg or 909952.3.748_6.peg or 909952.3.749_8.peg or 909952.3.760_7.peg
2. Inorganic Diphosphatase, EC 3.6.1.1
   H2O + Diphosphate -> H+ + 2 phosphate  (cytosol)
   Genes: WP_041445091.1 or PAZ_RS01355
Subsystem: Oxidative phosphorylation

1. Cyanoglycoside glucohydrolase
   Cyanoglucoside + H2O <-> Cyanohydrin + D-glucose  (cytosol)
   Genes: PAZ_RS05135 or WP_002515559.1
2. (Z)-phenylacetaldehyde-oxime hydro-lyase
   (Z)-Phenylacetaldehyde oxime <-> Benzyl cyanide + H2O  (cytosol)
   Genes: WP_002515862.1 or PAZ_RS11345 or WP_002515851.1
Subsystem: Cyanoamino acid metabolism

1. 4-Carboxy-2-hydroxymuconate semialdehyde Hydrolase
   4-Carboxy-2-hydroxymuconate semialdehyde + H2O <-> 4-Carboxy-2-oxo-4-pentenoate + Formate + H+  (cytosol)
   Genes: PAZ_RS02120
2. 4-carboxymuconolactone decarboxylase, EC 4.1.1.44
   2-Carboxy-2,5-dihydro-5-oxofuran-2-acetate + H+ -> 5-Oxo-4,5-dihydrofuran-2-acetate + CO2  (cytosol)
   Genes: WP_002516614.1
Subsystem: Benzoate degradation

1. 4-Carboxymethyl-4-methylbut-2-en-1,4-olide methylmutase
   4-Methylmuconolactone <-> 3-Methylmuconolactone  (cytosol)
   Genes: WP_002516520.1
Subsystem: Toluene degradation

1. 2,6-dihydroxypseudooxynicotine hydrolase
   2,6-Dihydroxypseudooxynicotine + H2O <-> 2,6-Dihydroxypyridine + 4-Methylaminobutyrate + H+  (cytosol)
   Genes: PAZ_RS02120
2. 2,3-Dimethylmalate pyruvate-lyase
   2,3-Dimethylmalate <-> Propionate + Pyruvate  (cytosol)
   Genes: WP_002515597.1
Subsystem: Nicotine degradation

1. 11-Deoxycorticosterone ketol-isomerase
   11-deoxycorticosterone <-> 20-Hydroxy-3-oxopregn-4-en-21-al  (cytosol)
   Genes: PAZ_RS03125 or PAZ_RS03120
Subsystem: Steroid metabolism

1. Ecgonine Isomerase, cytoplasmic
   ecgonine <-> pseudoecgonine  (cytosol)
   Genes: PAZ_RS11330
Subsystem: Alkaloid synthesis

1. B-galactosidase (Lactulose)
   H2O + Lactulose -> D-Fructose + D-Galactose  (cytosol)
   Genes: 909952.3.1753_12.peg
Subsystem: Heparan sulfate degradation

1. Glycodeoxycholate hydrolysis by bile salt hydrolase (EC 3.5.1.24)
   Glycodeoxycholic Acid + H2O -> deoxycholic acid + Glycine + H+  (extracellular space)
   Genes: WP_002520416.1
2. Taurodeoxycholate hydrolysis by bile salt hydrolase (EC 3.5.1.24)
   H2O + Taurodeoxycholic acid -> deoxycholic acid + Taurine  (extracellular space)
   Genes: WP_002520416.1
Subsystem: Bile acid metabolism

1. glutamyl-tRNA reductase, EC 1.2.1.70
   L-Glutamyl-tRNA(Glu) + H+ + NADPH -> L-Glutamate 1-semialdehyde + NADP+ + tRNA (Glu)  (cytosol)
   Genes: WP_002518715.1 or PAZ_RS01585
2. Glutamyl-tRNA synthetase, EC 6.1.1.17
   ATP + L-glutamate + tRNA (Glu) -> AMP + L-Glutamyl-tRNA(Glu) + Diphosphate  (cytosol)
   Genes: PAZ_RS09235
Subsystem: tRNA Charging

1. geranial:NAD+ oxidoreductase
   H2O + NAD+ + trans-Citral <-> Geranic acid + 2 H+ + NADH  (cytosol)
   Genes: PAZ_RS01640 or WP_011183651.1
Subsystem: Geraniol degradation

1. GTP Cyclohydrolase I, EC 3.5.4.16
   GTP + H2O -> 7,8-dihydroneopterin 3-triphosphate(4-) + Formate + H+  (cytosol)
   Genes: 909952.3.285_1.peg
2. Tetrahydrobiopterin-4A-Carbinolamine Dehydratase
   4a-hydroxytetrahydrobiopterin -> 6,7-dihydrobiopterin + H2O  (cytosol)
   Genes: WP_002517162.1
Subsystem: Tetrahydrobiopterin metabolism

1. 2-Hydroxy-6-oxo-7-methylocta-2,4-dienoate acylhydrolase
   2-Hydroxy-6-oxo-7-methylocta-2,4-dienoate + H2O <-> H+ + Isobutyrate, 2-Methylpropanoate + 2-Oxopent-4-enoate  (cytosol)
   Genes: PAZ_RS02120
2. 2-hydroxymuconic semi-aldehyde (m-xylene)
   Acetate + H+ + 2-Oxopent-4-enoate <-> 2-Hydroxy-6-oxo-hept-2,4-dienoate + H2O  (cytosol)
   Genes: PAZ_RS02120
Subsystem: Xylene degradation

1. Beta-Galactosidase, EC 3.2.1.23
   gibberellin A1(1-) + H2O -> GA2 + D-Galactose  (cytosol)
   Genes: WP_014598615.1 or PAZ_RS08435
Subsystem: Glycosphingolipid metabolism

1. L-Gulono-1,4-lactone lactonohydrolase
   L-gulono-1,4-lactone + H2O <-> L-gulonate + H+  (cytosol)
   Genes: WP_002534223.1
Subsystem: Ascorbate and aldarate metabolism

1. [Protein]-L-serine epimerase
   Protein serine <-> [Protein]-D-serine  (cytosol)
   Genes: WP_002516150.1 or PAZ_RS08305
Subsystem: Histone phosphorylation

1. cis-2-Methyl-5-isopropylhexa-2,5-dienal dehydrogenase
   cis-2-Methyl-5-isopropylhexa-2,5-dienal + H2O + NAD+ <-> cis-2-Methyl-5-isopropylhexa-2,5-dienoic acid + 2 H+ + NADH  (cytosol)
   Genes: PAZ_RS01640 or WP_011183651.1
2. trans-2-Methyl-5-isopropylhexa-2,5-dienal dehydrogenase
   H2O + NAD+ + trans-2-Methyl-5-isopropylhexa-2,5-dienal <-> 2 H+ + NADH + trans-2-Methyl-5-isopropylhexa-2,5-dienoic acid  (cytosol)
   Genes: PAZ_RS01640 or WP_011183651.1
Subsystem: Limonene and pinene degradation

1. Cytochrome cd1 nitrite reductase (EC:1.7.2.1)
   Ferricytochrome c + H2O + Nitric oxide <-> Ferrocytochrome C + 2 H+ + Nitrite  (cytosol)
   Genes: 909952.3.103_43.peg
Subsystem: Nitrogen metabolism

1. Oxalate:CoA ligase (AMP-forming), EC 6.2.1.8
   ATP + CoA + H+ + oxalate(2-) <-> AMP + oxalyl-CoA + Diphosphate  (cytosol)
   Genes: WP_002515055.1 or PAZ_RS02100
Subsystem: Oxalate metabolism

1. Retinol Dehydrogenase (All-Trans), EC 1.1.1.1, 1.1.1.105
   NAD+ + All-trans-Retinol <-> H+ + NADH + All-trans-Retinal  (cytosol)
   Genes: PAZ_RS00125 or WP_002515577.1 or PAZ_RS10095 or PAZ_RS02745 or PAZ_RS05350 or WP_002516672.1
2. Retinol Isomerase (11-Cis), EC 5.2.1.7
   All-trans-Retinol <-> 11-cis-retinol  (cytosol)
   Genes: WP_002515576.1
Subsystem: Vitamin A metabolism

1. Sedoheptulose 1,7-bisphosphate 1-phosphohydrolase
   H2O + Sedoheptulose 1,7-bisphosphate -> phosphate + Sedoheptulose 7-phosphate  (cytosol)
   Genes: WP_002518899.1
Subsystem: Carbon fixation in photosynthetic organisms

1. L-arginine:taurine amidinotransferase
   L-arginine + Taurine <-> Ornithine + Taurocyamine  (cytosol)
   Genes: PAZ_RS02280 or WP_002516734.1
Subsystem: Taurine and hypotaurine metabolism

1. hydrogen peroxide reductase (thioredoxin), EC 1.11.1.7
   Hydrogen peroxide + Reduced thioredoxin -> 2 H2O + Oxidized thioredoxin  (cytosol)
   Genes: PAZ_RS11485 or WP_002519273.1 or PAZ_RS02455 or WP_002517223.1
2. Hydrogen-Peroxide:Hydrogen-Peroxide Oxidoreductase Ec:1.11.1.6
   2 Hydrogen peroxide -> 2 H2O + O2  (cytosol)
   Genes: (PAZ_RS00505 or WP_002515777.1) or (PAZ_RS00505 or WP_002515777.1)
Subsystem: ROS detoxification

1. ATP:Pantothenate 4-Phosphotransferase, EC 2.7.1.33
   N-[(R)-pantothenoyl]-L-cysteinate + ATP <-> N-((R)-4-Phosphopantothenoyl)-L-cysteine + ADP + H+  (cytosol)
   Genes: PAZ_RS08915
Subsystem: CoA catabolism

1. Alcohol Dehydrogenase Bile Acid Biosynthesis
   NAD+ + 5beta-cholestane-3alpha,7alpha,26-triol <-> H+ + NADH + 3alpha,7alpha-dihydroxy-5beta-cholestan-26-al  (cytosol)
   Genes: WP_002516672.1 or PAZ_RS05350 or PAZ_RS02745 or PAZ_RS10095 or WP_002515577.1 or PAZ_RS00125
Subsystem: Bile acid synthesis